Lactobacillus psittaci DSM 15354 (Tjmoutinho/Lactobacillus), a genome-scale metabolic model of Lactobacillus psittaci DSM 15354: subsystems with one or two reactions
The model file names no subsystems; reactions are grouped by the subsystem or pathway that their identifiers have in BiGG, VMH, KEGG or MetaCyc, so a group may be only a fragment of its pathway.

Benzoate degradation
- NADP + (S)-3-Hydroxybutyryl-CoA <-> NADPH + H+ + Acetoacetyl-CoA in the cytosol. (S)-3-Hydroxybutanoyl-CoA:NADP+ oxidoreductase (EC 1.1.1.157), encoded by 1122152_._3_._peg_._163 or 1122152_._3_._peg_._163.
- H2O + NAD + CO2 + Quinol -> NADH + O2 + 2 H+ + 4-Hydroxybenzoate in the cytosol. 4-hydroxybenzoate,NADH:oxygen oxidoreductase (1-hydroxylating, decarboxylating) (EC 1.14.13.64), no gene assigned.

Methane metabolism
- ATP + D-fructose-6-phosphate <-> ADP + H+ + D-fructose-1,6-bisphosphate in the cytosol. ATP:D-fructose-6-phosphate 1-phosphotransferase (EC 2.7.1.11), encoded by 1122152_._3_._peg_._205 or (1122152_._3_._peg_._1043 or 1122152_._3_._peg_._1044).
- D-fructose-1,6-bisphosphate <-> Glycerone-phosphate + Glyceraldehyde3-phosphate in the cytosol. D-fructose-1,6-bisphosphate D-glyceraldehyde-3-phosphate-lyase (glycerone-phosphate-forming) (EC 4.1.2.13), encoded by 1122152_._3_._peg_._630.

(aminomethyl)phosphonate degradation
- H2O + PPi -> 2 Phosphate + H+ in the cytosol. diphosphate phosphohydrolase (EC 3.6.1.1), encoded by 1122152_._3_._peg_._252.

Vitamin B6 metabolism
- H2O + NAD + D-Erythrose4-phosphate -> NADH + 2 H+ + 4-Phosphoerythronate in the cytosol. D-erythrose 4-phosphate:NAD+ oxidoreductase (EC 1.2.1.72), encoded by 1122152_._3_._peg_._501.
- L-Glutamine + Glyceraldehyde3-phosphate + D-Ribulose5-phosphate -> 3 H2O + Phosphate + Pyridoxal phosphate + L-Glutamate + H+ in the cytosol. Pyridoxal 5-phosphate synthase, no gene assigned.

beta-Alanine metabolism
- H2O + N-Acetyl-beta-alanine <-> Acetate + beta-Alanine in the cytosol. N-Acetyl-beta-alanine amidohydrolase (EC 3.5.1.21), encoded by 1122152_._3_._peg_._1195.

Phosphonate and phosphinate metabolism
- CTP + Ciliatine <-> PPi + H+ + CMPciliatine in the cytosol. CTP:ethanolamine-phosphate cytidylyltransferase (EC 2.7.7.14), encoded by 1122152_._3_._peg_._22.

Taurine and hypotaurine metabolism
- ATP + Acetate <-> ADP + Acetylphosphate in the cytosol. ATP:acetate phosphotransferase (EC 2.7.2.1, 2.7.2.15), encoded by 1122152_._3_._peg_._457.
- Phosphate + Acetyl-CoA <-> CoA + Acetylphosphate in the cytosol. acetyl-CoA:phosphate acetyltransferase (EC 2.3.1.8), encoded by 1122152_._3_._peg_._492.

pyruvate fermentation to opines
- H2O + NAD + beta-Alanopine <-> NADH + Pyruvate + H+ + beta-Alanine in the cytosol. N-(D-1-carboxyethyl)-beta-alanine:NAD+ oxidoreductase (beta-alanine-forming) (EC 1.5.1.26), encoded by 1122152_._3_._peg_._345.

Phenylalanine metabolism
- NAD + CoA + Acetaldehyde <-> NADH + Acetyl-CoA + H+ in the cytosol. acetaldehyde:NAD+ oxidoreductase (CoA-acetylating) (EC 1.2.1.10), encoded by 1122152_._3_._peg_._19.
- NAD + 4 H+ + (3S)-3-Hydroxyadipyl-CoA <-> NADH + 3-Oxoadipyl-CoA in the cytosol. (S)-3-hydroxyacyl-CoA:NAD+ oxidoreductase (EC 1.1.1.157, 1.1.1.35), encoded by 1122152_._3_._peg_._163 or 1122152_._3_._peg_._163.

poly(ribitol phosphate) wall teichoic acid biosynthesis I (B. subtilis)
- UDP-N-acetyl-D-mannosamine + Undecaprenyl diphospho N-acetyl-glucosamine <-> UDP + N-Acetyl-beta-D-mannosaminyl-1,4-N-acetyl-D- glucosaminyldiphosphoundecaprenol in the cytosol. UDP-N-acetyl-D-mannosamine:N-acetyl-beta-D-glucosaminyldiphosphoundecaprenol beta-1,4-N-acetylmannosaminyltransferase (EC 2.4.1.187), encoded by 1122152_._3_._peg_._1109.

Steroid biosynthesis
- S-Adenosyl-L-methionine + Cycloartenol <-> S-Adenosyl-homocysteine + H+ + 24-Methylenecycloartanol in the cytosol. rxn07312 (EC 2.1.1.41), encoded by 1122152_._3_._peg_._346.
- S-Adenosyl-L-methionine + Zymosterol <-> S-Adenosyl-homocysteine + H+ + Fecosterol in the cytosol. S-Adenosyl-L-methionine:zymosterol C-methyltransferase (EC 2.1.1.41), encoded by 1122152_._3_._peg_._346.

Sphingolipid metabolism
- H2O + Sphingomyelin <-> H+ + Ceramide + Phosphocholine in the cytosol. Sphingomyelin cholinephosphohydrolase (EC 3.1.4.12), encoded by 1122152_._3_._peg_._202.
- Neu5Ac + Cerebroside <-> H2O + GM4 in the cytosol. Acylneuraminyl hydrolase (EC 3.2.1.18), encoded by 1122152_._3_._peg_._756 or 1122152_._3_._peg_._759.

fructan biosynthesis
- 2 Sucrose <-> D-Glucose + 1F-beta-D-Fructosylsucrose in the cytosol. sucrose:sucrose 1'-beta-D-fructosyltransferase (EC 2.4.1.99), encoded by 1122152_._3_._peg_._1114.

glycerol degradation I
- Glycerol [cytosol] <-> Glycerol [extracellular]. glycerol transport in/out via diffusion reversible, encoded by 1122152_._3_._peg_._885.

citrate lyase activation
- ATP + Dephospho-CoA <-> Adenine + 2'-(5''-triphosphoribosyl)-3'-dephospho-CoA in the cytosol. ATP:3'-dephospho-CoA 5-triphosphoribosyltransferase (EC 2.4.2.52, 2.7.8.25), encoded by 1122152_._3_._peg_._82.

Clavulanic acid biosynthesis
- L-Arginine + Glyceraldehyde3-phosphate <-> Phosphate + H+ + L-N2-(2-Carboxyethyl)arginine in the cytosol. rxn03762 (EC 2.5.1.66), encoded by 1122152_._3_._peg_._922.

Carbon fixation in photosynthetic organisms
- Sedoheptulose 1,7-bisphosphate <-> Glycerone-phosphate + D-Erythrose4-phosphate in the cytosol. Sedoheptulose 1,7-bisphosphate D-glyceraldehyde-3-phosphate-lyase (EC 4.1.2.-, 4.1.2.13), encoded by 1122152_._3_._peg_._630.
- Phosphate + D-fructose-6-phosphate -> H2O + Acetylphosphate + D-Erythrose4-phosphate in the cytosol. D-fructose-6-phosphate D-erythrose-4-phosphate-lyase (adding phosphate; acetyl-phosphate-forming) (EC 4.1.2.22), encoded by 1122152_._3_._peg_._582.

acetyl-CoA fermentation to butanoate II
- NADP + 3-Hydroxybutanoyl-CoA <-> NADPH + 2 H+ + Acetoacetyl-CoA in the cytosol. (S)-3-Hydroxybutanoyl-CoA:NADP+ oxidoreductase (EC 1.1.1.157, 1.1.1.36), encoded by 1122152_._3_._peg_._163.

Histidine metabolism
- H2O + Anserine <-> beta-Alanine + 1-Methylhistidine in the cytosol. beta-Alanyl-N(pai)-methyl-L-histidine hydrolase (EC 3.4.13.20, 3.4.13.5), encoded by 1122152_._3_._peg_._829.
- L-Glutamate + 5-Formiminotetrahydrofolate <-> Tetrahydrofolate + N-Formimino-L-glutamate in the cytosol. 5-Formiminotetrahydrofolate:L-glutamate N-formiminotransferase (EC 2.1.2.5), encoded by 1122152_._3_._peg_._426.

Synthesis and degradation of ketone bodies
- H2O + Acetyl-CoA + Acetoacetyl-CoA -> CoA + H+ + HMG-CoA in the cytosol. acetyl-CoA:acetoacetyl-CoA C-acetyltransferase (thioester-hydrolysing, carboxymethyl-forming) (EC 2.3.3.10, 4.1.3.5), encoded by 1122152_._3_._peg_._560.

Phenylalanine, tyrosine and tryptophan biosynthesis
- NADP + Shikimate <-> NADPH + H+ + 3-Dehydroshikimate in the cytosol. Shikimate:NADP+ 3-oxidoreductase (EC 1.1.1.25, 1.1.1.282), encoded by 1122152_._3_._peg_._1275.
- 5-Dehydroquinate -> H2O + 3-Dehydroshikimate in the cytosol. 3-Dehydroquinate hydro-lyase (EC 4.2.1.10), encoded by 1122152_._3_._peg_._1274.

Ether lipid metabolism
- CMP + 2 H+ + Plasmenylethanolamine <-> CDPethanolamine + 1-Alkenyl-2-acylglycerol in the cytosol. rxn07261 (EC 2.7.8.1), encoded by 1122152_._3_._peg_._117.
- CDPethanolamine + 1-Alkyl-2-acylglycerol <-> CMP + 2 H+ + 1-Alkyl-2-acylglycerophosphoethanolamine in the cytosol. CDPethanolamine:1-alkyl-2-acylglycerol ethanolaminephosphotransferase (EC 2.7.8.1), encoded by 1122152_._3_._peg_._117.

Lysine degradation
- 2-Oxo-6-aminocaproate -> H2O + H+ + delta1-Piperideine-2-carboxylate in the cytosol. 6-Amino-2-oxohexanoate cyclation, no gene assigned.
- NADH + H+ + Crotonyl-CoA -> NAD + Butyryl-CoA in the cytosol. Butanoyl-CoA:(acceptor) 2,3-oxidoreductase (EC 1.3.1.44, 1.3.8.1), encoded by 1122152_._3_._peg_._1283.

Chloroalkane and chloroalkene degradation
- NAD + trans-3-Chloro-2-propene-1-ol <-> NADH + H+ + 3-Chloroallyl aldehyde in the cytosol. trans-3-Chloro-2-propene-1-ol:NAD+ oxidoreductase (EC 1.1.1.1), encoded by 1122152_._3_._peg_._19 or 1122152_._3_._peg_._240.
- NAD + cis-3-Chloro-2-propene-1-ol <-> NADH + H+ + cis-3-Chloroallyl aldehyde in the cytosol. cis-3-Chloro-2-propene-1-ol:NAD+ oxidoreductase (EC 1.1.1.1), encoded by 1122152_._3_._peg_._19 or 1122152_._3_._peg_._240.

Butanoate metabolism
- ACTN <-> (S)-Acetoin in the cytosol. (R)-Acetoin racemase (EC 5.1.2.4), encoded by 1122152_._3_._peg_._421.

Streptomycin biosynthesis
- ATP + Streptomycin <-> ADP + Streptomycin 6-phosphate in the cytosol. ATP:streptomycin 6-phosphotransferase (EC 2.7.1.72), encoded by 1122152_._3_._peg_._1043 or 1122152_._3_._peg_._1044.

rubber biosynthesis
- Isopentenyldiphosphate + Farnesyldiphosphate -> PPi + H+ + trans,trans,cis-Geranylgeranyl diphosphate in the cytosol. Farnesyl diphosphate:Isopentenyl diphosphate farnesyl cistransferase (EC 2.5.1.-), encoded by 1122152_._3_._peg_._379.

Nitrogen metabolism
- H2O + NADP + Nitrite <-> NADPH + H+ + Nitrate in the cytosol. nitrite:NADP+ oxidoreductase (EC 1.7.1.2, 1.7.1.3), encoded by 1122152_._3_._peg_._1084.

sophoraflavanone G biosynthesis
- DMAPP + Leachianone G <-> PPi + H+ + Sophoraflavanone G in the cytosol. dimethylallyl-diphosphate:leachianone-G 2''-dimethylallyltransferase (EC 2.5.1.71), encoded by 1122152_._3_._peg_._58.

Naphthalene degradation
- NAD + (2-Naphthyl)methanol <-> NADH + H+ + 2-Naphthaldehyde in the cytosol. (2-naphthyl)methanol:NAD+ oxidoreductase (EC 1.1.1.1), encoded by 1122152_._3_._peg_._19 or 1122152_._3_._peg_._240.
- NAD + 1-Naphthalenemethanol <-> NADH + H+ + 1-Naphthaldehyde in the cytosol. 1-hydroxymethylnaphthalene:NAD+ oxidoreductase (EC 1.1.1.1), encoded by 1122152_._3_._peg_._19 or 1122152_._3_._peg_._240.

heterolactic fermentation
- NAD + 6-Phospho-D-gluconate <-> NADH + CO2 + D-Ribulose5-phosphate in the cytosol. rxn11040 (EC 1.1.1.343, 1.1.1.44), encoded by 1122152_._3_._peg_._1033.

ATP biosynthesis
- ADP [cytosol] + Phosphate [cytosol] + 4 H+ [extracellular] <-> H2O [cytosol] + ATP [cytosol] + 3 H+ [cytosol]. F(1)-ATPase (EC 3.6.3.14, 7.1.2.2), encoded by 1122152_._3_._peg_._86 and 1122152_._3_._peg_._87 and 1122152_._3_._peg_._88 and 1122152_._3_._peg_._89 and 1122152_._3_._peg_._90.

D-Alanine metabolism
- L-Alanine <-> D-Alanine in the cytosol. alanine racemase (EC 5.1.1.1), encoded by 1122152_._3_._peg_._671 or 1122152_._3_._peg_._948.
- ATP + 2 D-Alanine -> ADP + Phosphate + H+ + Ala-Ala in the cytosol. D-AlanineD-Alanine ligase (ADP-forming) (EC 6.3.2.4), no gene assigned.

Lipopolysaccharide biosynthesis
- CTP + KDO -> PPi + H+ + CMP-KDO in the cytosol. CTP:3-deoxy-D-manno-octulosonate cytidylyltransferase (EC 2.7.7.38), encoded by 1122152_._3_._peg_._378.

superpathway of methylglyoxal degradation
- D-Lactate + Ubiquinone-8 -> Pyruvate + Ubiquinol-8 in the cytosol. D-lactate dehydrogenase (EC 1.1.-.-, 1.1.2.4, 1.1.5.-), encoded by 1122152_._3_._peg_._1255 or 1122152_._3_._peg_._1294 or 1122152_._3_._peg_._507.

aerobic respiration I (cytochrome c)
- NADH + H+ + Ubiquinone-8 -> NAD + Ubiquinol-8 in the cytosol. dihydronicotinamide adenine dinucleotide-coenzyme Q reductase (EC 1.6.5.2, 1.6.5.3, 1.6.5.9), encoded by 1122152_._3_._peg_._165 or 1122152_._3_._peg_._642.

dibenzothiophene desulfurization
- H2O + 2'-Hydroxybiphenyl-2-sulfinate <-> Sulfite + 2-Biphenylol in the cytosol. 2'-hydroxybiphenyl-2-sulfinate sulfohydrolase (EC 3.13.1.3), encoded by 1122152_._3_._peg_._1233.

Geraniol degradation
- NAD + 3-Hydroxy-5-methylhex-4-enoyl-CoA <-> NADH + H+ + 5-Methyl-3-oxo-4-hexenoyl-CoA in the cytosol. 3-hydroxy-5-methylhex-4-enoyl-CoA:NAD+ oxidoreductase (EC 1.1.1.35), encoded by 1122152_._3_._peg_._163.

Toluene degradation
- NAD + (Hydroxymethylphenyl)succinyl-CoA <-> NADH + H+ + Benzoylsuccinyl-CoA in the cytosol. (3S)-3-Hydroxyacyl-CoA:NAD+ oxidoreductase (EC 1.1.1.35), encoded by 1122152_._3_._peg_._163.

Carotenoid biosynthesis
- Violaxanthin <-> Neoxanthin in the cytosol. violaxanthin-neoxanthin isomerase (epoxide-opening) (EC 5.3.99.9), encoded by 1122152_._3_._peg_._736 or 1122152_._3_._peg_._866.
- 9'-cis-Neoxanthin <-> 9-cis-Violaxanthin in the cytosol. violaxanthin-neoxanthin isomerase (epoxide-opening) (EC 5.3.99.9), encoded by 1122152_._3_._peg_._736 or 1122152_._3_._peg_._866.

Cyanoamino acid metabolism
- (Z)-Phenylacetaldehyde oxime <-> H2O + Benzyl cyanide in the cytosol. (Z)-phenylacetaldehyde-oxime hydro-lyase (EC 4.99.1.7), encoded by 1122152_._3_._peg_._671.

Metabolism of xenobiotics by cytochrome P450
- NADH + H+ + Chloral hydrate <-> H2O + NAD + Trichloroethanol in the cytosol. Trichloroethanol:NAD+ oxidoreductase (EC 1.1.1.1), encoded by 1122152_._3_._peg_._19 or 1122152_._3_._peg_._240.

Glycerolipid metabolism
- ATP + Glycerol <-> ADP + H+ + Glycerol-3-phosphate in the cytosol. ATP:glycerol 3-phosphotransferase (EC 2.7.1.30), encoded by 1122152_._3_._peg_._1089.
- NAD + Glycerol <-> NADH + H+ + D-Glyceraldehyde in the cytosol. Glycerol:NAD+ oxidoreductase (EC 1.1.1.-, 1.1.1.1, 1.1.1.21), encoded by 1122152_._3_._peg_._19 or 1122152_._3_._peg_._240.

Ascorbate and aldarate metabolism
- Phosphate + H+ + GDP-L-galactose <-> GDP + L-Galactose 1-phosphate in the cytosol. rxn07493 (EC 2.7.7.-, 2.7.7.69), encoded by 1122152_._3_._peg_._223.

Glycosphingolipid biosynthesis - ganglio series
- CMP-N-acetylneuraminate + GM3 <-> CMP + H+ + GD3 in the cytosol. CMP-N-acetylneuraminate:alpha-N-acetylneuraminyl-2,3-beta-D-galactoside alpha-2,8-N-acetylneuraminyltransferase (EC 2.4.99.8), encoded by 1122152_._3_._peg_._433.

pyruvate fermentation to hexanol (engineered)
- NADH + H+ + (2E)-Hexenoyl-CoA -> NAD + Hexanoyl-CoA in the cytosol. trans-2-hexenoyl-CoA  reductase (NAD+) (EC 1.3.1.44), encoded by 1122152_._3_._peg_._1283.

Drug metabolism - other enzymes
- H2O + H+ + 5'-Deoxy-5-fluorocytidine <-> NH3 + Doxifluridine in the cytosol. 5'-deoxy-5-fluorocytidine aminohydrolase (EC 3.5.4.5), encoded by 1122152_._3_._peg_._436.

C5-Branched dibasic acid metabolism
- CO2 + 2-Oxobutyrate <-> H+ + Methyloxaloacetate in the cytosol. methyloxaloacetate carboxy-lyase (2-oxobutanoate-forming) (EC 4.1.1.3), encoded by 1122152_._3_._peg_._279.

Tyrosine metabolism
- O2 + 2 p-hydroxyphenylpyruvate <-> 2 CO2 + 2 4-Hydroxyphenylacetate in the cytosol. 4-Hydroxyphenylpyruvate:oxygen oxidoreductase (decarboxylating) (EC 1.2.3.13), encoded by 1122152_._3_._peg_._1030.
- NAD + 3,4-Dihydroxyphenylethyleneglycol <-> NADH + H+ + 3,4-Dihydroxymandelaldehyde in the cytosol. 3,4-Dihydroxyphenylethyleneglycol:NAD+ oxidoreductase (EC 1.1.1.1), encoded by 1122152_._3_._peg_._19 or 1122152_._3_._peg_._240.

sedoheptulose bisphosphate bypass
- ATP + Sedoheptulose7-phosphate <-> ADP + H+ + Sedoheptulose 1,7-bisphosphate in the cytosol. ATP:Sedoheptulose 7-phosphate 1-phosphotransferase (EC 2.7.1.11), encoded by 1122152_._3_._peg_._205 or (1122152_._3_._peg_._1043 or 1122152_._3_._peg_._1044).

pentose phosphate pathway (oxidative branch) I
- NADP + D-glucose-6-phosphate <-> NADPH + H+ + 6-phospho-D-glucono-1-5-lactone in the cytosol. D-glucose-6-phosphate:NADP+ 1-oxidoreductase (EC 1.1.1.363, 1.1.1.49), encoded by 1122152_._3_._peg_._812.

Folate biosynthesis
- ATP + L-Glutamate + Dihydropteroate -> ADP + Phosphate + H+ + Dihydrofolate in the cytosol. 7,8-dihydropteroate:L-glutamate ligase (ADP-forming) (EC 6.3.2.12, 6.3.2.17), encoded by 1122152_._3_._peg_._105 and 1122152_._3_._peg_._105.
- ATP + L-Glutamate + Tetrahydrofolate -> ADP + Phosphate + H+ + THF-L-glutamate in the cytosol. Tetrahydrofolate:L-glutamate gamma-ligase (ADP-forming) (EC 6.3.2.17), encoded by 1122152_._3_._peg_._105 and 1122152_._3_._peg_._105.

superpathway of pentose and pentitol degradation
- D-Arabinonate <-> H2O + 2-Dehydro-3-deoxy-D-xylonate in the cytosol. D-Arabinonate hydro-lyase (EC 4.2.1.5), encoded by 1122152_._3_._peg_._873.

superpathway of chorismate metabolism
- 1-4-Dihydroxy-2-naphthoate + Farnesylfarnesylgeraniol -> CO2 + PPi + 2-Demethylmenaquinol 8 in the cytosol. 1,4-dihydroxy-2-naphthoate octaprenyltransferase (EC 2.5.1.74), no gene assigned.
- S-Adenosyl-L-methionine + 2-Demethylmenaquinol 8 -> S-Adenosyl-homocysteine + H+ + Menaquinol 8 in the cytosol. S-adenosylmethione:2-demthylmenaquinole methyltransferase (menaquinone 8) (EC 2.1.1.163), no gene assigned.

heptadecane biosynthesis
- ATP + ocdca + ACP -> PPi + AMP + 2 H+ + Octadecanoyl-ACP in the cytosol. stearate-[acyl-carrier-protein] ligase (EC 6.2.1.20), no gene assigned.

enterobacterial common antigen biosynthesis
- UDP-N-acetylglucosamine + Undecaprenylphosphate -> UMP + Undecaprenyl diphospho N-acetyl-glucosamine in the cytosol. UDP-N-acetyl-D-glucosamine:undecaprenyl-phosphate N-acetyl-D-glucosamine phosphotransferase (EC 2.7.8.33), no gene assigned.

Fatty acid biosynthesis
- CoA + CO2 + Acetoacetyl-ACP -> Acetyl-CoA + Malonyl-acyl-carrierprotein- in the cytosol. FabH (EC 2.3.1.180), no gene assigned.

L-leucine degradation I
- NAD + CoA + 4MOP -> NADH + CO2 + Isovaleryl-CoA in the cytosol. 4-methyl-2-oxopentanoate:NAD+ oxidoreductase (CoA-mehtylpropanoylating) (EC 1.2.1.25), no gene assigned.